Lactobacillus plantarum strain Nizo2766 (Tjmoutinho/Lactobacillus): Peptidoglycan biosynthesis
Organism: Lactiplantibacillus plantarum
7 reactions and 5 genes.
The model file names no subsystems; reactions are grouped by the subsystem or pathway that their identifiers have in BiGG, VMH, KEGG or MetaCyc, so a group may be only a fragment of its pathway.

- ATP + L-Lysine + UDP-N-acetylmuramoyl-L-alanyl-D-glutamate <=> ADP + Phosphate + H+ + UDP-N-acetylmuramoyl-L-alanyl-D-glutamyl-L-lysine in the cytosol. UDP-N-acetylmuramoyl-L-alanyl-D-glutamate:L-lysine gamma-ligase (ADP-forming) (EC 6.3.2.7), encoded by 1590_._212_._peg_._2441.
- H2O + Bactoprenyl diphosphate => Phosphate + 2 H+ + Undecaprenylphosphate in the cytosol. Undecaprenyl-diphosphate phosphohydrolase (EC 3.6.1.27), encoded by 1590_._212_._peg_._1834.
- Undecaprenylphosphate + UDPMurAc(oyl-L-Ala-D-gamma-Glu-L-Lys-D-Ala-D-Ala) <=> UMP + MurAc(oyl-L-Ala-D-gamma-Glu-L-Lys-D-Ala-D-Ala)-diphospho- undecaprenol in the cytosol. UDPMurAc(oyl-L-Ala-D-gamma-Glu-L-Lys-D-Ala-D-Ala):undecaprenyl-phosphate phospho-N-acetylmuramoyl-pentapeptide-transferase (EC 2.7.8.13), encoded by 1590_._212_._peg_._1361.
- Undecaprenylphosphate + UDP-N-acetylmuramoyl-L-alanyl-D-glutamyl-6-carboxy-L-lysyl-D-alanyl- D-alanine <=> UMP + Undecaprenyl-diphospho-N-acetylmuramoyl-L-alanyl-D-glutamyl-meso-2-6-diaminopimeloyl-D-alanyl-D-alanine in the cytosol. UDP-N-acetylmuramoyl-L-alanyl-gamma-D-glutamyl-meso-2,6-diaminopimeloyl-D-alanyl-D-alanine:undecaprenyl-phosphate phospho-N-acetylmuramoyl-pentapeptide-transferase (EC 2.7.8.13), encoded by 1590_._212_._peg_._1361.
- UDP-N-acetylglucosamine + Undecaprenyl-diphospho-N-acetylmuramoyl-L-alanyl-D-glutamyl-meso-2-6-diaminopimeloyl-D-alanyl-D-alanine <=> UDP + Undecaprenyl-diphospho-N-acetylmuramoyl--N-acetylglucosamine-L-ala-D-glu-meso-2-6-diaminopimeloyl-D-ala-D-ala in the cytosol. UDP-N-acetyl-D-glucosamine:undecaprenyl-diphospho-N-acetylmuramoyl-L-alanyl-gamma-D-glutamyl-meso-2,6-diaminopimeloyl-D-alanyl-D-alanine 4-beta-N-acetylglucosaminlytransferase (EC 2.4.1.227), encoded by 1590_._212_._peg_._1359.
- UDP-N-acetylglucosamine + MurAc(oyl-L-Ala-D-gamma-Glu-L-Lys-D-Ala-D-Ala)-diphospho- undecaprenol <=> UDP + Undecaprenyl-diphospho-N-acetylmuramoyl-(N-acetylglucosamine)-L-alanyl-gamma-D-glutamyl-L-lysyl-D-alanyl-D-alanine in the cytosol. UDP-N-acetyl-D-glucosamine:N-acetyl-alpha-D-muramyl(oyl-L-Ala-gamma-D-Glu-L-Lys-D-Ala-D-Ala)-diphosphoundecaprenol 4-beta-N-acetylglucosaminlytransferase (EC 2.4.1.227), encoded by 1590_._212_._peg_._1359.
- ATP + NH3 + Undecaprenyl-diphospho-N-acetylmuramoyl-(N-acetylglucosamine)-L-alanyl-gamma-D-glutamyl-L-lysyl-D-alanyl-D-alanine => ADP + Phosphate + H+ + Undecaprenyl-diphospho-N-acetylmuramoyl-(N-acetylglucosamine)-L-alanyl-D-isoglutaminyl-L-lysyl-D-alanyl-D-alanine in the cytosol. Undecaprenyl-diphospho-N-acetylmuramoyl-(N-acetylglucosamine)-L-alanyl-gamma-D-glutamyl-L-lysyl-D-alanyl-D-alanine:ammonia ligase (ADP-forming) (EC 6.3.5.-), encoded by 1590_._212_._peg_._2431.